A KEGG organism pathway
Organism: Campylobacter lari NCTC 11845 (Prokaryotes > Bacteria > Campylobacterota > Campylobacter)
Projected from a reference pathway through KEGG orthologs, so not all of it need apply to this organism.

Interactions and regulation (reference wiring, genes placed by orthology):
Key: -> activation, -| inhibition, => induced expression, =| repressed expression, --- binding, -+- dissociation, ..> indirect effect, -/- lost interaction, ... state change.
UPTC3659_0144 [ciaR] => UPTC3659_0144 [ciaR]
the complex of cheA + UPTC3659_0106 [mcp] group (UPTC3659_0106 [mcp], UPTC3659_0159 [mcp], UPTC3659_0160 [mcp], UPTC3659_0425 [mcp], UPTC3659_0576 [mcp], UPTC3659_1341 [mcp], UPTC3659_1433 [mcp], UPTC3659_1541 [mcp], UPTC3659_1604 [mcp], UPTC3659_1708 [mcp], UPTC3659_1757 [mcp]) + cheW -> cheY; cheB'; cheV (phosphorylation)
cheB' -| UPTC3659_0106 [mcp] group (demethylation)
cheR -> UPTC3659_0106 [mcp] group (methylation)

Genes:
pstS (UPTC3659_0918): phosphate ABC transporter, periplasmic phosphate-binding protein [K02040]
htrA (UPTC3659_0896): periplasmic heat shock serine protease HtrA, Do family [K04771; EC 3.4.21.107]
flaA (UPTC3659_0180): flagellin [K02406]
flaB (UPTC3659_0181): flagellin [K02406]
flaC (UPTC3659_0602): flagellar secreted protein [K02406]
fliA (UPTC3659_0253): RNA polymerase sigma28 factor [K02405]
motA (UPTC3659_1550): flagellar motor protein [K02556]
dnaA (UPTC3659_0001): chromosomal replication initiator protein [K02313]
UPTC3659_0144: two-component system response regulator [K14983]
dcuB (UPTC3659_0596): anaerobic C4-dicarboxylate transporter [K07792]
csrA (UPTC3659_1270): carbon storage regulator [K03563]
UPTC3659_0446: hypothetical protein, possible uridylyltransferase GlnD [K00990; EC 2.7.7.59]
glnA (UPTC3659_1218): glutamine synthetase [K01915; EC 6.3.1.2]
dctA (UPTC3659_1391): C4-dicarboxylate transport protein [K11103]
rpoN (UPTC3659_0867): RNA polymerase sigma54 factor [K03092]
hydC (UPTC3659_0821): [NiFe] hydrogenase, cytochrome b subunit [K03620]
cheR (UPTC3659_0788): MCP protein methyltransferase [K00575; EC 2.1.1.80]
UPTC3659_0106: MCP-domain signal transduction protein [K03406]
UPTC3659_0159: Cache sensor-containing MCP-domain signal transduction protein [K03406]
UPTC3659_0160: MCP-domain signal transduction protein [K03406]
UPTC3659_0425: Cache sensor-containing MCP-domain signal transduction protein [K03406]
UPTC3659_0576: MCP-domain signal transduction protein (DUF3365 domain) [K03406]
UPTC3659_1341: Cache sensor-containing MCP-domain signal transduction protein [K03406]
UPTC3659_1433: PAS sensor-containing MCP-domain signal transduction protein [K03406]
UPTC3659_1541: Cache sensor-containing MCP-domain signal transduction protein [K03406]
UPTC3659_1604: Cache sensor-containing MCP-domain signal transduction protein [K03406]
UPTC3659_1708: MCP-domain signal transduction protein [K03406]
UPTC3659_1757: Cache sensor-containing MCP-domain signal transduction protein [K03406]
cheW (UPTC3659_1579): purine-binding chemotaxis protein CheW [K03408]
cheA (UPTC3659_1580): chemotaxis sensory histidine kinase [K03407; EC 2.7.13.3]
cheY (UPTC3659_1479): chemotaxis regulatory protein [K03413]
cheB' (UPTC3659_0787): MCP protein-glutamate methylesterase [K03412; EC 3.1.1.61, 3.5.1.44]
cheV (UPTC3659_1581): chemotaxis signal transduction protein CheV [K03415]
petA (UPTC3659_1312): ubiquinol cytochrome c oxidoreductase PetABC, 2Fe-2S subunit [K00411; EC 7.1.1.8]
petB (UPTC3659_1311): ubiquinol cytochrome c oxidoreductase PetABC, cytochrome b subunit [K00412]
petC (UPTC3659_1310): ubiquinol cytochrome c oxidoreductase PetABC, membrane-bound cytochrome c subunit [K00413]
cccA (UPTC3659_0502): periplasmic monoheme cytochrome c553 [K08738]
ccoN (UPTC3659_0390): cytochrome c oxidase CcoNOPQ, cbb3-type, subunit I [K00404; EC 7.1.1.9]
ccoO (UPTC3659_0391): cytochrome c oxidase CcoNOPQ, cbb3-type, membrane-bound monoheme cytochrome c subunit II [K00405]
ccoQ (UPTC3659_0392): cytochrome c oxidase CcoNOPQ, cbb3-type, subunit IV [K00407]
ccoP (UPTC3659_0393): cytochrome c oxidase CcoNOPQ, cbb3-type, membrane-bound monoheme cytochrome c subunit III [K00406]
UPTC3659_1340: low molecular weight protein-tyrosine-phosphatase [K25307; EC 3.1.3.48]
UPTC3659_0316: UDP-N-acetylglucosamine 2-epimerase [K01791; EC 5.1.3.14]
UPTC3659_0317: UDP-N-acetyl-D-mannosamine dehydrogenase [K02472; EC 1.1.1.336]

Name of this pathway: Two-component system - Campylobacter lari NCTC 11845
KEGG pathway cln02020
Class: Environmental Information Processing > Signal transduction

Two-component signal transduction systems enable bacteria to sense, respond, and adapt to changes in their environment or in their intracellular state. Each two-component system consists of a sensor protein-histidine kinase (HK) and a response regulator (RR). In the prototypical two-component pathway, the sensor HK phosphorylates its own conserved His residue in response to a signal(s) in the environment. Subsequently, the phosphoryl group of HK is transferred onto a specific Asp residue on the RR. The activated RR can then effect changes in cellular physiology, often by regulating gene expression. Two-component pathways thus often enable cells to sense and respond to stimuli by inducing changes in transcription.
